Methylglyoxal Degradation I (SMP0345792)

Organism: Prevotella stercorea DSM 18206
Category: Metabolite Pathway / Metabolic
Propagated by homology from SMP0002125

Summary:
The degradation of methylglyoxal starts with methylglyoxal being degraded by interacting with glutathione and a glyoxalase resulting in the release of a (R)-S-lactoylglutatione. This compound in turn reacts with a water molecule through a glyoxalase II resulting in the releas of glutathione, a hydrogen ion and an R-lactate. The R-lactate in turn reacts with an ubiquinone through a D-lactate dehydrogenase resulting in the release of an ubiquinol and a pyruvate which can then be incorporated the pyruvate metabolism